Cofactor and Prosthetic Group Biosynthesis in Bacteroides pyogenes JCM 10003
Subsystem of EMBL GEMs Bacteroides pyogenes JCM 10003, a genome-scale metabolic model of Bacteroides pyogenes JCM 10003. It holds 77 reactions and 56 genes.
The model file names no subsystems; reactions are grouped by the subsystem or pathway that their identifiers have in BiGG, VMH, KEGG or MetaCyc, so a group may be only a fragment of its pathway.

1. 4-Hydroxy-L-threonine kinase (4HTHRK), EC 2.7.1
   4-Hydroxy-L-threonine + ATP -> ADP + H+ + O-Phospho-4-hydroxy-L-threonine  (cytosol)

2. Pyridoxine 5'-phosphate synthase (PDX5PS)
   1-deoxy-D-xylulose 5-phosphate + NAD+ + O-Phospho-4-hydroxy-L-threonine -> CO2 + H+ + 2 H2O + NADH + Pyridoxine 5'-phosphate + Phosphate  (cytosol)
   Genes: WP_034542638.1 or (WP_021647185.1 and WP_034542638.1)

3. Pyridoxine 5'-phosphate oxidase (PDX5POi), EC 1.4.3.5
   O2 + Pyridoxine 5'-phosphate -> Hydrogen peroxide + Pyridoxal 5'-phosphate  (cytosol)
   Genes: WP_034542585.1

4. D-alanine transaminase (ALATA_D2)
   D-Alanine + Pyridoxal 5'-phosphate -> Pyridoxamine 5'-phosphate + Pyruvate  (cytosol)
   Genes: WP_034542987.1

5. Pyridoxamine 5'-phosphate oxidase (PYAM5PO), EC 1.4.3.5
   H2O + O2 + Pyridoxamine 5'-phosphate -> Hydrogen peroxide + Ammonium + Pyridoxal 5'-phosphate  (cytosol)
   Genes: WP_034542585.1

6. Alanine transaminase (ALATA_L2)
   L-Alanine + Pyridoxal 5'-phosphate -> Pyridoxamine 5'-phosphate + Pyruvate  (cytosol)
   Genes: WP_034542987.1

7. 1-deoxy-D-xylulose 5-phosphate synthase (DXPS), EC 2.2.1.7
   Glyceraldehyde 3-phosphate + H+ + Pyruvate -> CO2 + 1-deoxy-D-xylulose 5-phosphate  (cytosol)

8. 1-deoxy-D-xylulose reductoisomerase (DXPRIi), EC 1.1.1.267
   1-deoxy-D-xylulose 5-phosphate + H+ + NADPH -> 2-C-methyl-D-erythritol 4-phosphate + NADP+  (cytosol)
   Genes: WP_021645011.1

9. 2-C-methyl-D-erythritol 4-phosphate cytidylyltransferase (MEPCT), EC 2.7.7.60
   2-C-methyl-D-erythritol 4-phosphate + CTP + H+ -> 4-(cytidine 5'-diphospho)-2-C-methyl-D-erythritol + Diphosphate  (cytosol)
   Genes: WP_021647179.1

10. 4-(cytidine 5'-diphospho)-2-C-methyl-D-erythritol kinase (CDPMEK), EC 2.7.1.148
   4-(cytidine 5'-diphospho)-2-C-methyl-D-erythritol + ATP -> 2-phospho-4-(cytidine 5'-diphospho)-2-C-methyl-D-erythritol + ADP + H+  (cytosol)
   Genes: WP_021645622.1

11. 2-C-methyl-D-erythritol 2,4-cyclodiphosphate synthase (MECDPS), EC 4.6.1.12
   2-phospho-4-(cytidine 5'-diphospho)-2-C-methyl-D-erythritol -> 2-C-methyl-D-erythritol 2,4-cyclodiphosphate + CMP  (cytosol)
   Genes: WP_021645272.1

12. Thiazole phosphate synthesis (THZPSN)
   ATP + L-Cysteine + 1-deoxy-D-xylulose 5-phosphate + L-Tyrosine -> 4-Methyl-5-(2-phosphoethyl)-thiazole + L-Alanine + AMP + CO2 + H+ + H2O + Diphosphate + 4-Hydroxy-benzyl alcohol  (cytosol)
   Genes: WP_021644839.1

13. Thiamine-phosphate diphosphorylase (TMPPP), EC 2.5.1.3
   2-Methyl-4-amino-5-hydroxymethylpyrimidine diphosphate + 4-Methyl-5-(2-phosphoethyl)-thiazole + H+ -> Diphosphate + Thiamin monophosphate  (cytosol)
   Genes: WP_034543727.1

14. Thiamine-phosphate kinase (TMPK), EC 2.7.4.16
   ATP + Thiamin monophosphate -> ADP + Thiamine diphosphate  (cytosol)
   Genes: WP_021645401.1

15. Pyridoxal 5-phosphate phosphatase (PYDXPP), EC 3.1.3.74
   H2O + Pyridoxal 5'-phosphate -> Phosphate + Pyridoxal  (cytosol)
   Genes: WP_034542237.1

16. Pyridoxal kinase (PYDXK), EC 2.7.1.35
   ATP + Pyridoxal -> ADP + H+ + Pyridoxal 5'-phosphate  (cytosol)

17. Pyridoxine 5-phosphate phosphatase (PDXPP), EC 3.1.3.74
   H2O + Pyridoxine 5'-phosphate -> Phosphate + Pyridoxine  (cytosol)
   Genes: WP_034542237.1

18. Pyridoxine kinase (PYDXNK), EC 2.7.1.35
   ATP + Pyridoxine -> ADP + H+ + Pyridoxine 5'-phosphate  (cytosol)

19. 4-amino-4-deoxychorismate synthase (ADCS), EC 2.6.1.85
   Chorismate + L-Glutamine -> 4-amino-4-deoxychorismate + L-Glutamate  (cytosol)
   Genes: WP_021646995.1 or (WP_021646995.1 and WP_034542751.1)

20. 4-aminobenzoate synthase (ADCL), EC 4.1.3.38
   4-amino-4-deoxychorismate -> 4-Aminobenzoate + H+ + Pyruvate  (cytosol)
   Genes: WP_021646995.1 or WP_034542451.1

21. Dihydropteroate synthase (DHPS2), EC 2.5.1.15
   4-Aminobenzoate + 6-hydroxymethyl-dihydropterin pyrophosphate -> Dihydropteroate + Diphosphate  (cytosol)
   Genes: WP_034543188.1

22. Dihydrofolate synthase (DHFS), EC 6.3.2.17
   ATP + Dihydropteroate + L-Glutamate -> ADP + 7,8-Dihydrofolate + H+ + Phosphate  (cytosol)
   Genes: WP_081724051.1

23. Dihydrofolate reductase (DHFR), EC 1.5.1.3
   7,8-Dihydrofolate + H+ + NADPH <-> NADP+ + 5,6,7,8-Tetrahydrofolate  (cytosol)
   Genes: WP_034542516.1 or WP_034543954.1

24. 4-amino-2-methyl-5-phosphomethylpyrimidine synthetase (AMPMS)
   5-amino-1-(5-phospho-D-ribosyl)imidazole + H2O -> 4-Amino-2-methyl-5-phosphomethylpyrimidine + 2 Formate + 4 H+  (cytosol)
   Genes: WP_021645655.1

25. Phosphomethylpyrimidine kinase (PMPK), EC 2.7.4.7
   4-Amino-2-methyl-5-phosphomethylpyrimidine + ATP -> 2-Methyl-4-amino-5-hydroxymethylpyrimidine diphosphate + ADP  (cytosol)
   Genes: WP_034543727.1

26. 4-amino-2-methyl-5-phosphomethylpyrimidine synthetase (AMPMS2)
   5-amino-1-(5-phospho-D-ribosyl)imidazole + H2O + NAD+ -> 4-Amino-2-methyl-5-phosphomethylpyrimidine + 2 Formate + 3 H+ + NADH  (cytosol)
   Genes: WP_021645655.1

27. Aspartate 1-decarboxylase (ASP1DC), EC 4.1.1.15
   L-Aspartate + H+ -> Beta-Alanine + CO2  (cytosol)
   Genes: panD

28. Pantothenate synthase (PANTS), EC 6.3.2.1
   Beta-Alanine + ATP + (R)-Pantoate -> AMP + H+ + (R)-Pantothenate + Diphosphate  (cytosol)
   Genes: WP_021647252.1

29. Pantothenate kinase (PNTK), EC 2.7.1.33
   ATP + (R)-Pantothenate -> D-4'-Phosphopantothenate + ADP + H+  (cytosol)
   Genes: WP_021645042.1 or WP_034542686.1

30. Phosphopantothenate-cysteine ligase (PPNCL2), EC 6.3.2.5
   D-4'-Phosphopantothenate + CTP + L-Cysteine -> N-((R)-4-Phosphopantothenoyl)-L-cysteine + CMP + H+ + Diphosphate  (cytosol)
   Genes: WP_021646249.1

31. Phosphopantothenoylcysteine decarboxylase (PPCDC), EC 4.1.1.36
   N-((R)-4-Phosphopantothenoyl)-L-cysteine + H+ -> CO2 + Pantetheine 4'-phosphate  (cytosol)
   Genes: WP_021646249.1

32. Pantetheine-phosphate adenylyltransferase (PTPATi), EC 2.7.7.3
   ATP + H+ + Pantetheine 4'-phosphate -> Dephospho-CoA + Diphosphate  (cytosol)
   Genes: WP_021646375.1

33. Dephospho-CoA kinase (DPCOAK), EC 2.7.1.24
   ATP + Dephospho-CoA -> ADP + CoA + H+  (cytosol)
   Genes: WP_021644361.1

34. L-aspartate oxidase (ASPO5), EC 1.5.99
   L-Aspartate + Fumarate -> H+ + Iminoaspartate + Succinate  (cytosol)

35. Quinolinate synthase (QULNS), EC 2.5.1.72
   Dihydroxyacetone phosphate + Iminoaspartate -> 2 H2O + Phosphate + Quinolinate  (cytosol)
   Genes: WP_034543222.1

36. Nicotinate-nucleotide diphosphorylase (carboxylating) (NNDPR), EC 2.4.2.19
   2 H+ + 5-Phospho-alpha-D-ribose 1-diphosphate + Quinolinate -> CO2 + Nicotinate D-ribonucleotide + Diphosphate  (cytosol)

37. Biotin synthase (ala-L producing) (BTS2)
   L-Cysteine + Dethiobiotin -> L-Alanine + Biotin + 2 H+  (cytosol)

38. Biotin synthase (BTS3r), EC 2.8.1.6
   Dethiobiotin + 2 Sulfur <-> Biotin + Hydrogen sulfide  (cytosol)
   Genes: WP_021644838.1

39. 3,4-Dihydroxy-2-butanone-4-phosphate synthase (DB4PS), EC 4.1.99.12
   D-Ribulose 5-phosphate -> 3,4-dihydroxy-2-butanone 4-phosphate + Formate + H+  (cytosol)
   Genes: WP_034542904.1

40. Riboflavin synthase (RBFSa), EC 2.5.1.78
   4-(1-D-Ribitylamino)-5-aminouracil + 3,4-dihydroxy-2-butanone 4-phosphate -> 6,7-Dimethyl-8-(1-D-ribityl)lumazine + 2 H2O + Phosphate  (cytosol)
   Genes: ribH or (ribH and WP_034543708.1)

41. Riboflavin synthase (RBFSb), EC 2.5.1.9
   2 6,7-Dimethyl-8-(1-D-ribityl)lumazine -> 4-(1-D-Ribitylamino)-5-aminouracil + Riboflavin  (cytosol)
   Genes: ribH or (ribH and WP_034543708.1)

42. Riboflavin kinase (RBFK), EC 2.7.1.26
   ATP + Riboflavin -> ADP + FMN + H+  (cytosol)
   Genes: WP_021645197.1

43. FMN adenylyltransferase (FMNAT), EC 2.7.7.2
   ATP + FMN + H+ -> FAD + Diphosphate  (cytosol)
   Genes: WP_021645197.1

44. 1-hydroxy-2-methyl-2-(E)-butenyl 4-diphosphate reductase (dmpp) (DMPPS), EC 1.17.1.2
   H+ + 1-hydroxy-2-methyl-2-(E)-butenyl 4-diphosphate + NADH -> Dimethylallyl diphosphate + H2O + NAD+  (cytosol)
   Genes: WP_021647303.1 or WP_034543513.1

45. Dimethylallyltranstransferase (DMATT), EC 2.5.1.1
   Dimethylallyl diphosphate + Isopentenyl diphosphate -> Geranyl diphosphate + Diphosphate  (cytosol)
   Genes: WP_021644178.1 or WP_021647299.1

46. Geranyltranstransferase (GRTT), EC 2.5.1.10
   Geranyl diphosphate + Isopentenyl diphosphate -> Farnesyl diphosphate + Diphosphate  (cytosol)
   Genes: WP_021644178.1 or WP_021647299.1

47. Octaprenyl pyrophosphate synthase (OCTDPS), EC 2.5.1.90
   Farnesyl diphosphate + 5 Isopentenyl diphosphate -> All-trans-Octaprenyl diphosphate + 5 Diphosphate  (cytosol)
   Genes: WP_021644178.1

48. 1,4-dihydroxy-2-naphthoate octaprenyltransferase (DHNAOT4), EC 2.5.1.74
   1,4-Dihydroxy-2-naphthoate + H+ + All-trans-Octaprenyl diphosphate -> 2-Demethylmenaquinol 8 + CO2 + Diphosphate  (cytosol)

49. S-adenosylmethione:2-demthylmenaquinole methyltransferase (menaquinone 8) (AMMQLT8), EC 2.1.1.163
   2-Demethylmenaquinol 8 + S-Adenosyl-L-methionine -> S-Adenosyl-L-homocysteine + H+ + Menaquinol 8  (cytosol)
   Genes: ubiE

50. Undecaprenyl diphosphate synthase (UDCPDPS), EC 2.5.1, 2.5.1.31, 2.5.1.
   Farnesyl diphosphate + 8 Isopentenyl diphosphate -> 8 Diphosphate + Undecaprenyl diphosphate  (cytosol)
   Genes: WP_021645783.1

51. Isopentenyl-diphosphate D-isomerase (IPDDI), EC 5.3.3.2
   Isopentenyl diphosphate <-> Dimethylallyl diphosphate  (cytosol)
   Genes: WP_034543696.1

52. GDP diphosphokinase (GDPDPK), EC 2.7.6.5
   ATP + GDP -> AMP + H+ + Guanosine 3',5'-bis(diphosphate)  (cytosol)
   Genes: WP_034543738.1

53. Guanosine-3',5'-bis(diphosphate) 3'-diphosphatase (PPGPPDP), EC 3.1.7.2
   H2O + Guanosine 3',5'-bis(diphosphate) -> GDP + Diphosphate  (cytosol)

54. Glutathione oxidoreductase (GTHOr), EC 1.8.1.7
   Oxidized glutathione + H+ + NADPH <-> 2 Reduced glutathione + NADP+  (cytosol)

55. GTP cyclohydrolase I (GTPCI), EC 3.5.4.16
   GTP + H2O -> 2-Amino-4-hydroxy-6-(erythro-1,2,3-trihydroxypropyl)dihydropteridine triphosphate + Formate + H+  (cytosol)
   Genes: WP_021644431.1 or folE

56. Dihydroneopterin triphosphate pyrophosphatase (DNTPPA), EC 3.6.1.67
   2-Amino-4-hydroxy-6-(erythro-1,2,3-trihydroxypropyl)dihydropteridine triphosphate + H2O -> Dihydroneopterin monophosphate + H+ + Diphosphate  (cytosol)
   Genes: WP_034543685.1

57. Dihydroneopterin monophosphate dephosphorylase (DNMPPA), EC 3.6.1.-
   Dihydroneopterin monophosphate + H2O -> Dihydroneopterin + Phosphate  (cytosol)
   Genes: WP_034542510.1 or WP_034543685.1

58. Dihydroneopterin aldolase reversible (DHNPA2r), EC 4.1.2.25
   Dihydroneopterin <-> 6-hydroxymethyl dihydropterin + Glycolaldehyde  (cytosol)
   Genes: WP_021643900.1 or fsa

59. 6-hydroxymethyl-dihydropterin pyrophosphokinase (HPPK2), EC 2.7.6.3
   6-hydroxymethyl dihydropterin + ATP -> 6-hydroxymethyl-dihydropterin pyrophosphate + AMP + H+  (cytosol)
   Genes: WP_034543600.1

60. GTP cyclohydrolase II (25drapp) (GTPCII2), EC 3.5.4.25
   GTP + 3 H2O -> 2,5-Diamino-6-(ribosylamino)-4-(3H)-pyrimidinone 5'-phosphate + Formate + 2 H+ + Diphosphate  (cytosol)
   Genes: WP_034542904.1

61. Diaminohydroxyphosphoribosylaminopryrimidine deaminase (25drapp) (DHPPDA2), EC 3.5.4.26
   2,5-Diamino-6-(ribosylamino)-4-(3H)-pyrimidinone 5'-phosphate + H+ + H2O -> 5-Amino-6-(5'-phosphoribosylamino)uracil + Ammonium  (cytosol)

62. 5-amino-6-(5-phosphoribosylamino)uracil reductase (APRAUR), EC 1.1.1.193
   5-Amino-6-(5'-phosphoribosylamino)uracil + H+ + NADPH -> 5-Amino-6-(5'-phosphoribitylamino)uracil + NADP+  (cytosol)

63. Pyrimidine phosphatase (PMDPHT), EC 3.1.3.-
   5-Amino-6-(5'-phosphoribitylamino)uracil + H2O -> 4-(1-D-Ribitylamino)-5-aminouracil + Phosphate  (cytosol)

64. GTP diphosphokinase (GTPDPK), EC 2.7.6.5
   ATP + GTP -> AMP + Guanosine 3'-diphosphate 5'-triphosphate + H+  (cytosol)
   Genes: WP_034543738.1

65. Guanosine 3'-diphosphate 5'-triphosphate 3'-diphosphatase (GDPTPDP), EC 3.1.7.2
   Guanosine 3'-diphosphate 5'-triphosphate + H2O -> GTP + Diphosphate  (cytosol)

66. Hydroxymethylpyrimidine kinase (ATP) (HMPK1), EC 2.7.1.49
   4-Amino-5-hydroxymethyl-2-methylpyrimidine + ATP -> 4-Amino-2-methyl-5-phosphomethylpyrimidine + ADP + H+  (cytosol)
   Genes: WP_034543727.1

67. Isochorismate synthase (ICHORS), EC 5.4.4.2
   Chorismate <-> Isochorismate  (cytosol)
   Genes: ACZ48H_RS12335

68. 1-hydroxy-2-methyl-2-(E)-butenyl 4-diphosphate reductase (ipdp) (IPDPS), EC 1.17.1.2
   H+ + 1-hydroxy-2-methyl-2-(E)-butenyl 4-diphosphate + NADH -> H2O + Isopentenyl diphosphate + NAD+  (cytosol)
   Genes: WP_021647303.1 or WP_034543513.1

69. 3-methyl-2-oxobutanoate hydroxymethyltransferase (MOHMT), EC 2.1.2.11
   3-Methyl-2-oxobutanoate + H2O + 5,10-Methylenetetrahydrofolate -> 2-Dehydropantoate + 5,6,7,8-Tetrahydrofolate  (cytosol)

70. 2-dehydropantoate 2-reductase (DPR), EC 1.1.1.169
   2-Dehydropantoate + H+ + NADPH -> NADP+ + (R)-Pantoate  (cytosol)

71. NAD diphosphatase (NADDP), EC 3.6.1.9
   H2O + NAD+ -> AMP + 2 H+ + NMN  (cytosol)
   Genes: WP_021644458.1 or WP_034542708.1

72. Nicotinamide-nucleotide adenylyltransferase (NMNAT), EC 2.7.7.18
   ATP + H+ + NMN -> NAD+ + Diphosphate  (cytosol)
   Genes: WP_034542708.1 or WP_034543821.1

73. NAD kinase (NADK), EC 2.7.1.23
   ATP + NAD+ -> ADP + H+ + NADP+  (cytosol)
   Genes: WP_034542873.1

74. NAD synthase (nh3) (NADS1), EC 6.3.1.5
   ATP + Deamino-NAD+ + Ammonium -> AMP + H+ + NAD+ + Diphosphate  (cytosol)

75. O-succinylbenzoate-CoA synthase (SUCBZS), EC 4.2.1.113
   2-Succinyl-6-hydroxy-2,4-cyclohexadiene-1-carboxylate -> H2O + O-Succinylbenzoate  (cytosol)
   Genes: WP_034543746.1

76. O-succinylbenzoate-CoA ligase (SUCBZL), EC 6.2.1.26
   ATP + CoA + O-Succinylbenzoate -> AMP + Diphosphate + O-Succinylbenzoyl-CoA  (cytosol)
   Genes: WP_034543745.1

77. Naphthoate synthase (NPHS), EC 4.1.3.36
   O-Succinylbenzoyl-CoA -> CoA + 1,4-Dihydroxy-2-naphthoate  (cytosol)
   Genes: menB